One subsystem of AGORA2 Salmonella enterica subsp enterica serovar Newport str CVM 4176, a genome-scale metabolic model of Salmonella enterica subsp enterica serovar Newport str CVM 4176, version 2.01: 17 reactions and 24 genes.

1. 5aizc decarboxylase, EC 4.1.1.21
   5-amino-1-(5-phospho-D-ribosyl)imidazole-4-carboxylate + proton -> 5-amino-1-(5-phospho-D-ribosyl)imidazole + Carbon dioxide  (cytosol)
   Genes: (SEEN176_RS28365 and SEEN176_RS28370) or SEEN176_RS28365 or SEEN176_RS28370
   MetaNetX MNXR81638

2. 5-Hydroxyisourate amidohydrolase
   5-Hydroxyisourate + Water <-> 5-Hydroxy-2-oxo-4-ureido-2,5-dihydro-1H-imidazole-5-carboxylate + proton  (cytosol)
   Genes: WP_000459935.1 or WP_000126604.1 or SEEN176_RS39675

3. Adenosine Deaminase, EC 3.5.4.4
   Adenosine + Water + proton -> Inosine + Ammonium  (cytosol)
   Genes: WP_000565571.1 or SEEN176_RS29320
   Rhea 24411; KEGG R01560; MetaNetX MNXR95432

4. Purine-Nucleoside Phosphorylase (Inosine), EC 2.4.2.1, 2.4.2.15
   Inosine + hydrogenphosphate <-> Hypoxanthine + alpha-D-Ribose 1-phosphate  (cytosol)
   Genes: SEEN176_RS45740 or SEEN176_RS31730 or (WP_000224864.1 or WP_001119750.1)
   Rhea 27649; KEGG R01863; MetaNetX MNXR103347

5. Purine-Nucleoside Phosphorylase (Deoxyinosine), EC 2.4.2.1, 2.4.2.4
   Deoxyinosine + hydrogenphosphate <-> 2-Deoxy-D-ribose 1-phosphate + Hypoxanthine  (cytosol)
   Genes: SEEN176_RS45740 or SEEN176_RS31730 or (WP_000224864.1 or WP_001119750.1)
   Rhea 27753; KEGG R02748; MetaNetX MNXR103348

6. Purine-Nucleoside Phosphorylase (Deoxyadenosine), EC 2.4.2.1
   2-deoxyadenosine + hydrogenphosphate <-> 2-Deoxy-D-ribose 1-phosphate + Adenine  (cytosol)
   Genes: SEEN176_RS45740 or SEEN176_RS31730 or (WP_001119750.1 or WP_000224864.1)
   Rhea 27745; KEGG R02557; MetaNetX MNXR103344

7. Purine-Nucleoside Phosphorylase (Deoxyguanosine), EC 2.4.2.1, 2.4.2.4
   Deoxyguanosine + hydrogenphosphate <-> 2-Deoxy-D-ribose 1-phosphate + Guanine  (cytosol)
   Genes: SEEN176_RS45740 or SEEN176_RS31730 or (WP_000224864.1 or WP_001119750.1)
   Rhea 27741; KEGG R01969; MetaNetX MNXR103346

8. Guanine Deaminase, EC 3.5.4.3
   Guanine + Water + proton -> Ammonium + Xanthine  (cytosol)
   Genes: WP_000565571.1 or SEEN176_RS29320
   Rhea 14668; KEGG R01676; MetaNetX MNXR100464

9. Xanthine phosphoribosyltransferase, reversible, EC 2.4.2.22, 2.4.2.8
   Diphosphate + Xanthosine 5-phosphate <-> 5-Phospho-alpha-D-ribose 1-diphosphate + Xanthine  (cytosol)
   Genes: SEEN176_RS47535 or SEEN176_RS42475 or WP_001292018.1
   MetaNetX MNXR70076

10. Purine-Nucleoside Phosphorylase (Guanosine), EC 2.4.2.1, 2.4.2.15
   Guanosine + hydrogenphosphate <-> Guanine + alpha-D-Ribose 1-phosphate  (cytosol)
   Genes: SEEN176_RS45740 or SEEN176_RS31730 or (WP_000224864.1 or WP_001119750.1)
   Rhea 13236; KEGG R02147; MetaNetX MNXR103345

11. Purine nucleoside:orthophosphate ribosyltransferase
   Nebularine + hydrogenphosphate <-> Purine + alpha-D-Ribose 1-phosphate  (cytosol)
   Genes: WP_000224864.1 or WP_001119750.1

12. adenosine hydrolase, EC 3.2.2.8
   Adenosine + Water -> Adenine + D-ribose  (cytosol)
   Genes: SEEN176_RS45345 or SEEN176_RS29885
   MetaNetX MNXR68287

13. allantoinase, EC 3.5.2.5
   Allantoin + Water -> allantoate + proton  (cytosol)
   Genes: SEEN176_RS28320
   MetaNetX MNXR81659

14. Allantoate amidinohydrolase, EC 3.5.3.4
   allantoate + Water <-> (-)-Ureidoglycolate + Urea  (cytosol)
   Genes: WP_000195695.1
   MetaNetX MNXR665

15. ureidoglycolate dehydrogenase, EC 1.1.1.154
   Nicotinamide adenine dinucleotide + (-)-Ureidoglycolate -> proton + Nicotinamide adenine dinucleotide - reduced + Oxalureate  (cytosol)
   Genes: (WP_000104231.1 or SEEN176_RS28345 or WP_000703937.1) or (WP_000104231.1 or SEEN176_RS28345 or WP_000703937.1)
   MetaNetX MNXR5296

16. (S)-urdglyc[c]:nad[c]P+ oxidoreductase, EC 1.1.1.154
   Nicotinamide adenine dinucleotide phosphate + (-)-Ureidoglycolate <-> proton + Nicotinamide adenine dinucleotide phosphate - reduced + Oxalureate  (cytosol)
   Genes: (WP_000104231.1 or WP_000703937.1 or SEEN176_RS28345) or (SEEN176_RS28345 or WP_000703937.1 or WP_000104231.1)
   MetaNetX MNXR6856

17. 5-Nucleotidase (IMP), EC 3.1.3.5, 3.1.3.99
   Water + IMP -> Inosine + hydrogenphosphate  (cytosol)
   Genes: SEEN176_RS45430 or SEEN176_RS48225 or SEEN176_RS28185
   Rhea 27721; KEGG R01126; MetaNetX MNXR102030

Genes: SEEN176_RS28365, SEEN176_RS28370, WP_000459935.1, WP_000126604.1, SEEN176_RS39675, WP_000565571.1, SEEN176_RS29320, SEEN176_RS45345, SEEN176_RS29885, WP_000195695.1, SEEN176_RS28320, SEEN176_RS45430, SEEN176_RS48225, SEEN176_RS28185, WP_000224864.1, WP_001119750.1, SEEN176_RS45740, SEEN176_RS31730, WP_000104231.1, SEEN176_RS28345, WP_000703937.1, SEEN176_RS47535, SEEN176_RS42475, WP_001292018.1

Subsystem: Purine catabolism